YL58 (AGStecher/OMM12-Resource): dTDP-4-O-demethyl-beta-L-noviose biosynthesis
Organism: Blautia producta
3 reactions and 2 genes.

reaction | equation | compartment | EC | gene rule | PMID
rxn01675_c0: dTTP:alpha-D-glucose-1-phosphate thymidylyltransferase | Glucose-1-phosphate + TTP <-> PPi + dTDPglucose | cytosol | 2.7.7.24 | QQQ92794_1 | -
rxn01997_c0: dTDPglucose 4,6-hydro-lyase | dTDPglucose -> H2O + dTDP-4-oxo-6-deoxy-D-glucose | cytosol | 4.2.1.46 | QQQ92791_1 | -
rxn02000_c0: dTDP-4-dehydro-6-deoxy-D-glucose 3,5-epimerase | dTDP-4-oxo-6-deoxy-D-glucose <-> dTDP-4-oxo-L-rhamnose | cytosol | 5.1.3.13 | - | -

Genes: QQQ92794_1, QQQ92791_1